1689.18 (emmamglass/PATHGENN): Ubiquinone and other terpenoid-quinone biosynthesis
Organism: Bifidobacterium dentium
6 reactions and 9 genes.
The model file names no subsystems; reactions are grouped by the subsystem or pathway that their identifiers have in BiGG, VMH, KEGG or MetaCyc, so a group may be only a fragment of its pathway.
The model names genes by KEGG entries, such as tba:TERMP_01282. These are probably homologs, not this organism's own genes.

reaction | equation | compartment | EC | gene rule | PMID
rxn37937_c: Tyrosine Transaminase | L-Tyrosine + 2-Oxoglutarate ⇌ p-hydroxyphenylpyruvate + L-Glutamate | cytosol | 2.6.1.1, 2.6.1.5, 2.6.1.57 | tba:TERMP_01282 or bdn:BBDE_0333 or bde:BDP_1582 or bde:BDP_0294 | -
rxn04673_c: rxn04673 | 1-4-Dihydroxy-2-naphthoate + Phytyl diphosphate → Demethylphylloquinone + CO2 + PPi + 2 H+ | cytosol | 2.5.1.- | bde:BDP_0515 | -
rxn11156_c: Nadh:Menaquinone Oxidoreductase | mql7 + NADH + H+ ⇌ Menaquinol + NAD | cytosol | 1.6.5.2 | rsp:RSP_3025 or bde:BDP_1700 or zpl:ZBT109_2708 | -
rxn17648_c: Sephchc Synthase | Isochorismate + 2-Oxoglutarate + H+ → 2-Succinyl-5-enolpyruvyl-6-hydroxy-3-cyclohexene-1-carboxylate + CO2 | cytosol | 2.2.1.9 | bde:BDP_1868 | -
rxn01182_c: 4-Coumarate:CoA ligase (AMP-forming) | 4-Coumarate + ATP + CoA → 4-Coumaroyl-CoA + PPi + AMP + H+ | cytosol | 6.2.1.12 | - | -
rxn00966_c: chorismate pyruvate-lyase (4-hydroxybenzoate-forming) | Pyruvate + 4-Hydroxybenzoate → Chorismate | cytosol | 4.1.3.40 | - | -

Genes: tba:TERMP_01282, bdn:BBDE_0333, bde:BDP_1582, bde:BDP_0294, bde:BDP_0515, rsp:RSP_3025, bde:BDP_1700, zpl:ZBT109_2708, bde:BDP_1868